VITAMIN A METABOLISM in Homo sapiens
Subsystem of Recon3D_copy (cdanielmachado/fluxbound), a genome-scale metabolic model of Homo sapiens. It holds 47 reactions and 41 genes.
The model file names no subsystems; reactions are grouped by the subsystem or pathway that their identifiers have in BiGG, VMH, KEGG or MetaCyc, so a group may be only a fragment of its pathway.

reaction | equation | compartment | EC | gene rule | PMID
Retinyl ester hydrolase (11-cis), extracellular | Fatty acid 11-cis-retinol + H2O => R total 2 position + H+ + 11-cis-Retinol | extracellular space | - | - | -
Retinyl ester hydrolase, extracellular | H2O + Fatty acid retinol => R total 2 position + H+ + All-trans-Retinol | extracellular space | - | - | -
Alcohol Dehydrogenase | NAD+ + All-trans-Retinol => H+ + NADH + All-trans-Retinal | endoplasmic reticulum | - | HSD17B6 or RDH5 or ADHFE1 or SDR16C5 or ADH6 or ADH1A or ADH7 or ADH1B or ADH5 or ADH4 or ADH1C | -
RE2651 | All-trans-Retinal <=> Cis-9-retinal | endoplasmic reticulum | - | - | -
Retinal Dehydrogenase | H2O + NAD+ + Cis-9-retinal <=> 9-cis-retinoate + 2 H+ + NADH | endoplasmic reticulum | - | - | -
RE2658 | Retinoate <=> 9-cis-retinoate | endoplasmic reticulum | - | - | -
RE2655 | All-trans-Retinal <=> Cis-13-retinal | endoplasmic reticulum | - | - | -
Retinal Dehydrogenase | H2O + NAD+ + Cis-13-retinal <=> 2 H+ + NADH + Retinoate | endoplasmic reticulum | - | - | -
RE2659 | Retinoate <=> 13-cis-retinoate | endoplasmic reticulum | - | - | -
Retinal Dehydrogenase | H2O + NAD+ + Cis-13-retinal <=> 13-cis-retinoate + 2 H+ + NADH | endoplasmic reticulum | - | - | -
UDP-glucuronosyltransferase 1-10 precursor, microsomal (13-cis) | 13-cis-retinoate + UDP-D-glucuronate => 13-cis-retinoyl glucuronide + UDP | endoplasmic reticulum | - | UGT1A8 or UGT1A10 or UGT1A9 or UGT2B11 or UGT2B17 or UGT2B4 or UGT1A6 or UGT1A4 or UGT1A3 or UGT1A5 or UGT2B10 or UGT2B15 or UGT2B28 or UGT1A7 or UGT1A1 | -
UDP-glucuronosyltransferase 1-10 precursor, microsomal | Retinoate + UDP-D-glucuronate => Retinoyl glucuronide + UDP | endoplasmic reticulum | 2.4.1.17 | UGT1A10 or UGT1A8 | -
Retinal:NAD+ Oxidoreductase | H2O + NAD+ + All-trans-Retinal => 2 H+ + NADH + Retinoate | endoplasmic reticulum | - | ALDH1A2 or ALDH1A1 | -
Beta-Carotene dioxygenase | Beta-Carotene + O2 => 2 All-trans-Retinal | cytosol | 1.14.99.36, 1.13.11.63 | BCO1 | -
Retinal dehydrogenase (NADPH) | H2O + NADP+ + All-trans-Retinal => 2 H+ + NADPH + Retinoate | cytosol | - | - | -
4-oxo-retinoic acid formation (oxidation) | O2 + 2 Retinoate => 2 4-oxo-retonoic acid | cytosol | - | - | -
13-cis-4-oxo-retinoic acid isomerase | 4-oxo-retonoic acid <=> 13-cis-oxo-retinoic acid | cytosol | - | - | -
13-cis-retinoic acid isomerase | Retinoate <=> 13-cis-retinoate | cytosol | - | GSTM1 or GSTM1 | -
Glucuronosyltransferase | 13-cis-retinoate + UDP-D-glucuronate => 13-cis-retinoyl glucuronide + UDP | cytosol | - | UGT1A1 | -
13-cis-4-oxo-retinoic acid formation (oxidation) | 2 13-cis-retinoate + O2 => 2 13-cis-oxo-retinoic acid | cytosol | - | - | -
RE2658 | Retinoate <=> 9-cis-retinoate | cytosol | - | - | -
Retinoic acid hydroxylation (P450) | H+ + NADPH + O2 + Retinoate => H2O + 4 hydroxy retinoic acid + NADP+ | cytosol | 1.14.14.1 | - | -
Retinal isomerase (11-cis) | All-trans-Retinal <=> 11-cis-Retinal | cytosol | 5.2.1.3 | - | -
Retinol dehydrogenase (11-cis,NADH) | NAD+ + 11-cis-Retinol <=> H+ + NADH + 11-cis-Retinal | cytosol | 1.1.1.315 | RDH5 | -
Retinal isomerase (9-cis) | All-trans-Retinal <=> Cis-9-retinal | cytosol | - | - | -
Retinol dehydrogenase (9-cis,NADH) | NAD+ + 9-cis-retinol <=> H+ + NADH + Cis-9-retinal | cytosol | 1.1.1.315 | RDH5 | -
Retinol dehydrogenase (all-trans) | NAD+ + All-trans-Retinol <=> H+ + NADH + All-trans-Retinal | cytosol | 1.1.1.105, 1.1.1.1 | RDH5 or RDH16 | -
Retinal dehydrogenase | H2O + NAD+ + All-trans-Retinal => 2 H+ + NADH + Retinoate | cytosol | 1.2.1.36 | - | -
HMR 6672 | Cis-13-retinal <=> All-trans-Retinal | cytosol | - | - | -
NADP-Retinol Dehydrogenase | NADP+ + All-trans-Retinol => H+ + NADPH + All-trans-Retinal | endoplasmic reticulum | - | RDH11 or DHRS9 or RDH8 or RDH10 or RDH12 or DHRS3 | -
Retinyl ester hydrolase (9-cis), extracellular | Fatty acid 9-cis-retinol + H2O => R total 2 position + H+ + 9-cis-retinol | extracellular space | - | - | -
Lecithin retinol acyltransferase (11-cis) | Phosphatidylcholine (homo sapiens) + 11-cis-Retinol => Fatty acid 11-cis-retinol + Lysophosphatidylcholine (homo sapiens) | cytosol | - | - | -
Retinyl ester hydrolase (11-cis) | Fatty acid 11-cis-retinol + H2O => R total 2 position + H+ + 11-cis-Retinol | cytosol | - | - | -
Retinol dehydrogenase (11-cis,NADPH) | NADP+ + 11-cis-Retinol => H+ + NADPH + 11-cis-Retinal | cytosol | 1.1.1.- | RDH13 or RDH12 or RDH11 or RDH14 or SDR16C5 | -
Retinol isomerase (11-cis) | All-trans-Retinol <=> 11-cis-Retinol | cytosol | 5.2.1.7 | - | -
Lecithin retinol acyltransferase (9-cis) | Phosphatidylcholine (homo sapiens) + 9-cis-retinol => Fatty acid 9-cis-retinol + Lysophosphatidylcholine (homo sapiens) | cytosol | - | - | -
Retinyl ester hydrolase (9-cis) | Fatty acid 9-cis-retinol + H2O => R total 2 position + H+ + 9-cis-retinol | cytosol | - | - | -
Retinol dehydrogenase (9-cis,NADPH) | NADP+ + 9-cis-retinol => H+ + NADPH + Cis-9-retinal | cytosol | 1.1.1.- | SDR16C5 or RDH13 or RDH12 or RDH11 or RDH14 or RDH8 | -
Retinol isomerase (9-cis) | All-trans-Retinol <=> 9-cis-retinol | cytosol | - | - | -
Retinal dehydrogenase | H2O + NAD+ + Cis-13-retinal => 13-cis-retinoate + 2 H+ + NADH | cytosol | - | - | -
Retinol dehydrogenase (all-trans,NADPH) | NADP+ + All-trans-Retinol => H+ + NADPH + All-trans-Retinal | cytosol | 1.1.1.300, 1.1.1.- | RDH10 or RDH13 or RDH12 or RDH11 or SDR16C5 or RDH14 or RDH8 | -
Retinol dehydrogenase (13-cis,NADH) | NAD+ + Cis-13-retinol <=> H+ + NADH + Cis-13-retinal | cytosol | - | RDH5 | -
Retinal dehydrogenase (NADPH) | H2O + NADP+ + Cis-13-retinal => 13-cis-retinoate + 2 H+ + NADPH | cytosol | - | - | -
Retinol acyltransferase | Rtotal2coa c + All-trans-Retinol => CoA + Fatty acid retinol | cytosol | - | - | -
Retinyl ester hydrolase | H2O + Fatty acid retinol => R total 2 position + H+ + All-trans-Retinol | cytosol | - | PNPLA4 | -
Lecithin retinol acyltransferase | Phosphatidylcholine (homo sapiens) + All-trans-Retinol => Lysophosphatidylcholine (homo sapiens) + Fatty acid retinol | cytosol | - | LRAT | -
Retinol isomerase (13-cis) | All-trans-Retinol <=> Cis-13-retinol | cytosol | - | - | -